Geraniol degradation in Ligilactobacillus agilis
Subsystem of Lactobacillus agilis strain UMNLA8 (Tjmoutinho/Lactobacillus), a genome-scale metabolic model of Ligilactobacillus agilis. It holds 3 reactions and 1 gene.
The model file names no subsystems; reactions are grouped by the subsystem or pathway that their identifiers have in BiGG, VMH, KEGG or MetaCyc, so a group may be only a fragment of its pathway.

reaction | equation | compartment | EC | gene rule | PMID
rxn07875 | H2O + NAD + Geranial <=> NADH + 2 H+ + Geranic acid | cytosol | 1.2.1.-, 1.2.1.86 | 1601_._8_._peg_._961 | -
rxn07876 | H2O + NAD + (R)-(+)-Citronellal <=> NADH + 2 H+ + Citronellate | cytosol | 1.2.1.- | 1601_._8_._peg_._961 | -
rxn07885 | H2O + NAD + (S)-(-)-Citronellal <=> NADH + 2 H+ + Citronellate | cytosol | 1.2.1.- | 1601_._8_._peg_._961 | -